One subsystem of AGORA2 Enterococcus faecalis T1, a genome-scale metabolic model of Enterococcus faecalis T1, version 2.01: 3 reactions and 7 genes.

reaction | equation | compartment | EC | gene rule | PMID
Biotin-amide amidohydrolase | Biotin amide + H2O ⇌ Biotin + Ammonium | cytosol | - | EFAG_RS06105 or EFAG_RS13070 | -
biotin-carboxyl-carrier-protein:carbon-dioxide ligase (ADP-forming) | Holocarboxylase (biotin covalent bound to Lys residue of apoC) + ATP + Bicarbonate → ADP + Carboxybiotin-carboxyl-carrier protein + H+ + phosphate | cytosol | - | (unknown gene and EFAG_RS05860 and EFAG_RS11920 and EFAG_RS11910) or (WP_002357269.1 or WP_002382795.1) | -
Biotinidase (Biotin) | Biocytin + H2O → Biotin + L-lysine | cytosol | 3.5.1.12 | EFAG_RS06105 or EFAG_RS13070 | -

Genes: EFAG_RS06105, EFAG_RS13070, EFAG_RS05860, EFAG_RS11920, EFAG_RS11910, WP_002357269.1, WP_002382795.1

Subsystem: Biotin metabolism